Nucleotide metabolism - Massilia forsythiae
KEGG pathway mfy01232
Organism: Massilia forsythiae (Prokaryotes > Bacteria > Betaproteobacteria > Massilia)
Derived from the reference map by orthology, which does not show that the pathway is active here.
Only part of this genome's gene assignments is listed here.
Class: Pathway map

Deoxyribonucleotide biosynthesis, ADP/GDP/CDP/UDP => dATP/dGTP/dCTP/dUTP (module M00053, complete in this genome):
1) ADP => dADP. dADP + Thioredoxin disulfide + H2O <=> Thioredoxin + ADP (R02017, EC 1.17.4.1). Catalysed by ribonucleoside-diphosphate reductase alpha chain: HH212_11555; ribonucleoside-diphosphate reductase beta chain: HH212_11560.
2) dADP <=> dATP. ATP + dADP <=> ADP + dATP (R01137, EC 2.7.4.6). Catalysed by nucleoside-diphosphate kinase: ndk (HH212_15455).
3) New starting compound: GDP => dGDP. dGDP + Thioredoxin disulfide + H2O <=> GDP + Thioredoxin (R02019, EC 1.17.4.1). Catalysed by ribonucleoside-diphosphate reductase alpha chain: HH212_11555; ribonucleoside-diphosphate reductase beta chain: HH212_11560.
4) dGDP <=> dGTP. ATP + dGDP <=> ADP + dGTP (R01857, EC 2.7.4.6). Catalysed by nucleoside-diphosphate kinase: ndk.
5) New starting compound: CDP => dCDP. dCDP + Thioredoxin disulfide + H2O <=> Thioredoxin + CDP (R02024, EC 1.17.4.1). Catalysed by ribonucleoside-diphosphate reductase alpha chain: HH212_11555; ribonucleoside-diphosphate reductase beta chain: HH212_11560.
6) dCDP <=> dCTP. ATP + dCDP <=> ADP + dCTP (R02326, EC 2.7.4.6). Catalysed by nucleoside-diphosphate kinase: ndk.
7) New starting compound: UDP <=> dUDP. dUDP + Thioredoxin disulfide + H2O <=> Thioredoxin + UDP (R02018, EC 1.17.4.1). Catalysed by ribonucleoside-diphosphate reductase alpha chain: HH212_11555; ribonucleoside-diphosphate reductase beta chain: HH212_11560.
8) dUDP <=> dUTP. ATP + dUDP <=> ADP + dUTP (R02331, EC 2.7.4.6). Catalysed by nucleoside-diphosphate kinase: ndk.

Pyrimidine deoxyribonucleotide biosynthesis, UDP => dTTP (module M00938, complete in this genome):
1) UDP <=> dUDP. Reaction R02018 (HH212_11555, HH212_11560), as in step 7 of module M00053.
2) dUDP <=> dUTP. Reaction R02331 (ndk), as in step 8 of module M00053.
3) dUTP => dUMP. dUTP + H2O <=> dUMP + Diphosphate (R02100, EC 3.6.1.23). Catalysed by dUTP diphosphatase: dut (HH212_13240).
4) dUMP => dTMP. dUMP + 5,10-Methylenetetrahydrofolate <=> Dihydrofolate + dTMP (R02101, EC 2.1.1.45). Catalysed by thymidylate synthase: thyA (HH212_23150).
5) dTMP => dTDP. ATP + dTMP <=> ADP + dTDP (R02094, EC 2.7.4.9). Catalysed by dTMP kinase: HH212_21995.
6) dTDP <=> dTTP. ATP + dTDP <=> ADP + dTTP (R02093, EC 2.7.4.6). Catalysed by nucleoside-diphosphate kinase: ndk.

Guanine ribonucleotide biosynthesis, IMP => GDP,GTP (module M00050, complete in this genome):
1) IMP => Xanthosine 5'-phosphate. IMP + NAD+ + H2O <=> Xanthosine 5'-phosphate + NADH + H+ (R01130, EC 1.1.1.205). Catalysed by IMP dehydrogenase: guaB (HH212_18570).
2) Xanthosine 5'-phosphate => GMP. ATP + Xanthosine 5'-phosphate + Ammonia <=> AMP + Diphosphate + GMP (R01230, EC 6.3.5.2). Catalysed by GMP synthase (glutamine-hydrolysing): guaA (HH212_18575). Alternatively: ATP + Xanthosine 5'-phosphate + L-Glutamine + H2O <=> AMP + Diphosphate + GMP + L-Glutamate (R01231, EC 6.3.5.2). Catalysed by GMP synthase (glutamine-hydrolysing): guaA.
3) GMP <=> GDP. ATP + GMP <=> ADP + GDP (R00332, EC 2.7.4.8). Catalysed by guanylate kinase: gmk (HH212_13780).
4) GDP <=> GTP. ATP + GDP <=> ADP + GTP (R00330, EC 2.7.4.6). Catalysed by nucleoside-diphosphate kinase: ndk.

Pyrimidine ribonucleotide biosynthesis, UMP => UDP/UTP,CDP/CTP (module M00052, complete in this genome):
1) UMP <=> UDP. ATP + UMP <=> ADP + UDP (R00158, EC 2.7.4.22). Catalysed by uridylate kinase: HH212_18410.
2) UDP <=> UTP. ATP + UDP <=> ADP + UTP (R00156, EC 2.7.4.6). Catalysed by nucleoside-diphosphate kinase: ndk.
3) UTP => CTP. ATP + UTP + Ammonia <=> ADP + Orthophosphate + CTP (R00571, EC 6.3.4.2). Catalysed by CTP synthase: HH212_14395. Alternatively: ATP + UTP + L-Glutamine + H2O <=> ADP + Orthophosphate + CTP + L-Glutamate (R00573, EC 6.3.4.2). Catalysed by CTP synthase: HH212_14395.
4) CTP <=> CDP. ATP + CDP <=> ADP + CTP (R00570, EC 2.7.4.6). Catalysed by nucleoside-diphosphate kinase: ndk.

Adenine ribonucleotide degradation, AMP => Urate (module M00958, complete in this genome):
1) AMP => IMP. Reaction R00181.
2) IMP => Inosine. IMP + H2O <=> Inosine + Orthophosphate (R01126, EC 3.1.3.5). Catalysed by 5'-nucleotidase: HH212_00420, HH212_03290; 5'/3'-nucleotidase: surE (HH212_15410).
3) From the substrate of step 1: AMP => Adenosine. AMP + H2O <=> Adenosine + Orthophosphate (R00183, EC 3.1.3.5). Catalysed by 5'-nucleotidase: HH212_00420, HH212_03290; 5'/3'-nucleotidase: surE.
4) Adenosine => Inosine. Adenosine + H2O <=> Inosine + Ammonia (R01560, EC 3.5.4.4). Catalysed by purine-nucleoside/S-methyl-5'-thioadenosine phosphorylase / adenosine deaminase: pgeF (HH212_23605).
5) Inosine <=> Hypoxanthine. Inosine + Orthophosphate <=> Hypoxanthine + alpha-D-Ribose 1-phosphate (R01863, EC 2.4.2.1). Catalysed by purine-nucleoside phosphorylase: xapA (HH212_03205); purine-nucleoside/S-methyl-5'-thioadenosine phosphorylase / adenosine deaminase: pgeF.
6) Hypoxanthine => Xanthine. Hypoxanthine + NAD+ + H2O <=> Xanthine + NADH + H+ (R01768, EC 1.17.1.4). Catalysed by xanthine dehydrogenase YagR molybdenum-binding subunit: HH212_02065, HH212_06465, HH212_09400, HH212_09640, HH212_20580, HH212_22470; xanthine dehydrogenase YagS FAD-binding subunit: HH212_02060, HH212_06470, HH212_09395, HH212_09645, HH212_20575, HH212_22475; xanthine dehydrogenase small subunit: xdhA (HH212_03320); xanthine dehydrogenase large subunit: xdhB (HH212_03315); xanthine dehydrogenase YagT iron-sulfur-binding subunit: HH212_02055, HH212_06475, HH212_09390, HH212_09650, paoA (HH212_20570).
7) Xanthine => Urate. Xanthine + NAD+ + H2O <=> Urate + NADH + H+ (R02103, EC 1.17.1.4). Catalysed by xanthine dehydrogenase YagR molybdenum-binding subunit: HH212_02065, HH212_06465, HH212_09400, HH212_09640, HH212_20580, HH212_22470; xanthine dehydrogenase YagS FAD-binding subunit: HH212_02060, HH212_06470, HH212_09395, HH212_09645, HH212_20575, HH212_22475; xanthine dehydrogenase small subunit: xdhA; xanthine dehydrogenase large subunit: xdhB; xanthine dehydrogenase YagT iron-sulfur-binding subunit: HH212_02055, HH212_06475, HH212_09390, HH212_09650, paoA.

Adenine ribonucleotide biosynthesis, IMP => ADP,ATP (module M00049, complete in this genome):
1) IMP => N6-(1,2-Dicarboxyethyl)-AMP. GTP + IMP + L-Aspartate <=> GDP + Orthophosphate + N6-(1,2-Dicarboxyethyl)-AMP (R01135, EC 6.3.4.4). Catalysed by adenylosuccinate synthase: HH212_15525.
2) N6-(1,2-Dicarboxyethyl)-AMP => AMP. N6-(1,2-Dicarboxyethyl)-AMP <=> Fumarate + AMP (R01083, EC 4.3.2.2). Catalysed by adenylosuccinate lyase: purB (HH212_10090).
3) AMP <=> ADP. ATP + AMP <=> 2 ADP (R00127, EC 2.7.4.3). Catalysed by adenylate kinase: adk (HH212_01080).
4) ADP <=> ATP. ATP + NDP <=> ADP + Nucleoside triphosphate (R00331, EC 2.7.4.6). Catalysed by nucleoside-diphosphate kinase: ndk.

Guanine ribonucleotide degradation, GMP => Urate (module M00959, complete in this genome):
1) GMP => Guanosine. GMP + H2O <=> Guanosine + Orthophosphate (R01227, EC 3.1.3.5). Catalysed by 5'-nucleotidase: HH212_00420, HH212_03290; 5'/3'-nucleotidase: surE.
2) Guanosine <=> Guanine. Guanosine + Orthophosphate <=> Guanine + alpha-D-Ribose 1-phosphate (R02147, EC 2.4.2.1). Catalysed by purine-nucleoside phosphorylase: xapA; purine-nucleoside/S-methyl-5'-thioadenosine phosphorylase / adenosine deaminase: pgeF.
3) Guanine => Xanthine. Guanine + H2O <=> Xanthine + Ammonia (R01676, EC 3.5.4.3). Catalysed by guanine deaminase: guaD (HH212_03305).
4) Xanthine => Urate. Reaction R02103 (HH212_02065, HH212_06465, HH212_09400, HH212_09640, HH212_20580, HH212_22470, HH212_02060, HH212_06470, HH212_09395, HH212_09645, HH212_20575, HH212_22475, xdhA, xdhB, HH212_02055, HH212_06475, HH212_09390, HH212_09650, paoA), as in step 7 of module M00958.

Further reactions:
* AMP => Adenine. AMP + H2O <=> Adenine + D-Ribose 5-phosphate (R00182, EC 3.2.2.4). Catalysed by pyrimidine/purine-5'-nucleotide nucleosidase: HH212_23360.
* Adenine => Hypoxanthine. Adenine + H2O <=> Hypoxanthine + Ammonia (R01244, EC 3.5.4.2). Catalysed by adenine deaminase: HH212_13305.
* Hypoxanthine => IMP. IMP + Diphosphate <=> Hypoxanthine + 5-Phospho-alpha-D-ribose 1-diphosphate (R01132, EC 2.4.2.8). Catalysed by hypoxanthine phosphoribosyltransferase: HH212_07890.
* dGTP => Deoxyguanosine. dGTP + H2O <=> Deoxyguanosine + Triphosphate (R01856, EC 3.1.5.1). Catalysed by dGTPase: HH212_06100, HH212_15695.
* dGMP => Deoxyguanosine. dGMP + H2O <=> Deoxyguanosine + Orthophosphate (R01968, EC 3.1.3.5, 3.1.3.89). Catalysed by 5'-nucleotidase: HH212_00420, HH212_03290; 5'/3'-nucleotidase: surE; 5'-nucleotidase: HH212_17875.
* Deoxyguanosine <=> Guanine. Deoxyguanosine + Orthophosphate <=> Guanine + 2-Deoxy-D-ribose 1-phosphate (R01969, EC 2.4.2.1). Catalysed by purine-nucleoside phosphorylase: xapA.
* Guanine => GMP. GMP + Diphosphate <=> Guanine + 5-Phospho-alpha-D-ribose 1-diphosphate (R01229, EC 2.4.2.8). Catalysed by hypoxanthine phosphoribosyltransferase: HH212_07890.
* dGMP <=> dGDP. ATP + dGMP <=> ADP + dGDP (R02090, EC 2.7.4.8). Catalysed by guanylate kinase: gmk.
* CMP => Cytosine. CMP + H2O <=> Cytosine + D-Ribose 5-phosphate (R00510, EC 3.2.2.10). Catalysed by pyrimidine/purine-5'-nucleotide nucleosidase: HH212_23360.
* Cytosine => Uracil. Cytosine + H2O <=> Uracil + Ammonia (R00974, EC 3.5.4.1). Catalysed by cytosine/creatinine deaminase: HH212_12675.
* Uracil => UMP. UMP + Diphosphate <=> Uracil + 5-Phospho-alpha-D-ribose 1-diphosphate (R00966, EC 2.4.2.9). Catalysed by uracil phosphoribosyltransferase: upp (HH212_23050); pyrimidine operon attenuation protein / uracil phosphoribosyltransferase: pyrR (HH212_11740).
* UMP => Uridine. UMP + H2O <=> Uridine + Orthophosphate (R00963, EC 3.1.3.5). Catalysed by 5'-nucleotidase: HH212_00420, HH212_03290; 5'/3'-nucleotidase: surE.
* Uridine => UMP. ATP + Uridine <=> ADP + UMP (R00964, EC 2.7.1.48). Catalysed by uridine kinase: udk (HH212_24680).
* UMP => Uracil. UMP + H2O <=> Uracil + D-Ribose 5-phosphate (R12955, EC 3.2.2.10). Catalysed by pyrimidine/purine-5'-nucleotide nucleosidase: HH212_23360.
* Uridine => UMP. GTP + Uridine <=> GDP + UMP (R00968, EC 2.7.1.48). Catalysed by uridine kinase: udk.
* CMP => Cytidine. CMP + H2O <=> Cytidine + Orthophosphate (R00511, EC 3.1.3.5). Catalysed by 5'-nucleotidase: HH212_00420, HH212_03290; 5'/3'-nucleotidase: surE.
* Cytidine => CMP. ATP + Cytidine <=> ADP + CMP (R00513, EC 2.7.1.48). Catalysed by uridine kinase: udk.
* CMP <=> CDP. ATP + CMP <=> ADP + CDP (R00512, EC 2.7.4.25). Catalysed by CMP/dCMP kinase: HH212_01275.
* Cytidine => CMP. GTP + Cytidine <=> GDP + CMP (R00517, EC 2.7.1.48). Catalysed by uridine kinase: udk.
* Cytidine => Uridine. Cytidine + H2O <=> Uridine + Ammonia (R01878, EC 3.5.4.5). Catalysed by cytidine deaminase: HH212_03180.
* dUMP => dUDP. ATP + dUMP <=> ADP + dUDP (R02098, EC 2.7.4.9). Catalysed by dTMP kinase: HH212_21995.
* dUMP => Deoxyuridine. dUMP + H2O <=> Deoxyuridine + Orthophosphate (R02102, EC 3.1.3.5, 3.1.3.89). Catalysed by 5'-nucleotidase: HH212_00420, HH212_03290; 5'/3'-nucleotidase: surE; 5'-nucleotidase: HH212_17875.
* Deoxyuridine => dUMP. ATP + Deoxyuridine <=> ADP + dUMP (R02099, EC 2.7.1.21). Catalysed by thymidine kinase: HH212_23750.
* dCMP => Deoxycytidine. dCMP + H2O <=> Deoxycytidine + Orthophosphate (R01664, EC 3.1.3.5, 3.1.3.89). Catalysed by 5'-nucleotidase: HH212_00420, HH212_03290; 5'/3'-nucleotidase: surE; 5'-nucleotidase: HH212_17875.
* dCMP <=> dCDP. ATP + dCMP <=> ADP + dCDP (R01665, EC 2.7.4.25). Catalysed by CMP/dCMP kinase: HH212_01275.
* Deoxycytidine => Deoxyuridine. Deoxycytidine + H2O <=> Deoxyuridine + Ammonia (R02485, EC 3.5.4.5). Catalysed by cytidine deaminase: HH212_03180.
* dCTP => dUTP. dCTP + H2O <=> dUTP + Ammonia (R02325, EC 3.5.4.13). Catalysed by dCTP deaminase: HH212_23175.
* dTMP => Thymidine. dTMP + H2O <=> Thymidine + Orthophosphate (R01569, EC 3.1.3.5, 3.1.3.89). Catalysed by 5'-nucleotidase: HH212_00420, HH212_03290; 5'/3'-nucleotidase: surE; 5'-nucleotidase: HH212_17875.
* Thymidine => dTMP. ATP + Thymidine <=> ADP + dTMP (R01567, EC 2.7.1.21). Catalysed by thymidine kinase: HH212_23750.
* dTMP => Thymine. dTMP + H2O <=> Thymine + 2-Deoxy-D-ribose 1-phosphate (R12956, EC 3.2.2.10). Catalysed by pyrimidine/purine-5'-nucleotide nucleosidase: HH212_23360.
* Thymidine <=> Thymine. Thymidine + Orthophosphate <=> Thymine + 2-Deoxy-D-ribose 1-phosphate (R01570, EC 2.4.2.4). Catalysed by thymidine phosphorylase: deoA (HH212_03185).
* dTTP => dTMP. dTTP + H2O <=> dTMP + Diphosphate (R11323, EC 3.6.1.-). Catalysed by nucleoside triphosphate pyrophosphatase: HH212_12405.
* Adenosine <=> AMP. ATP + Adenosine <=> ADP + AMP (R00185, EC 2.7.1.20). Catalysed by adenosine kinase: HH212_11590.
* Adenosine <=> Adenine. Adenosine + Orthophosphate <=> Adenine + alpha-D-Ribose 1-phosphate (R01561, EC 2.4.2.1). Catalysed by purine-nucleoside phosphorylase: xapA; purine-nucleoside/S-methyl-5'-thioadenosine phosphorylase / adenosine deaminase: pgeF.
* Xanthine => Xanthosine 5'-phosphate. Xanthosine 5'-phosphate + Diphosphate <=> Xanthine + 5-Phospho-alpha-D-ribose 1-diphosphate (R02142, EC 2.4.2.8). Catalysed by hypoxanthine phosphoribosyltransferase: HH212_07890.
* Xanthosine 5'-phosphate => Xanthosine. Xanthosine 5'-phosphate + H2O <=> Xanthosine + Orthophosphate (R02719, EC 3.1.3.5). Catalysed by 5'-nucleotidase: HH212_00420, HH212_03290; 5'/3'-nucleotidase: surE.
* Xanthosine <=> Xanthine. Xanthosine + Orthophosphate <=> Xanthine + alpha-D-Ribose 1-phosphate (R02297, EC 2.4.2.1). Catalysed by purine-nucleoside phosphorylase: xapA.
* UTP => UMP. UTP + H2O <=> UMP + Diphosphate (R00662, EC 3.6.1.-). Catalysed by nucleoside triphosphate pyrophosphatase: HH212_12405; UTP pyrophosphatase: HH212_25810.
* CTP => CMP. CTP + H2O <=> CMP + Diphosphate (R00515, EC 3.6.1.-). Catalysed by nucleoside triphosphate pyrophosphatase: HH212_12405.
* XTP => Xanthosine 5'-phosphate. XTP + H2O <=> Xanthosine 5'-phosphate + Diphosphate (R02720, EC 3.6.1.66). Catalysed by XTP/dITP diphosphohydrolase: rdgB (HH212_13850).
* dIDP <=> dITP. ATP + dIDP <=> ADP + dITP (R03530, EC 2.7.4.6). Catalysed by nucleoside-diphosphate kinase: ndk.
* dITP => 2'-Deoxyinosine 5'-phosphate. dITP + H2O <=> 2'-Deoxyinosine 5'-phosphate + Diphosphate (R03531, EC 3.6.1.66). Catalysed by XTP/dITP diphosphohydrolase: rdgB.
* 2'-Deoxyinosine 5'-phosphate => Deoxyinosine. 2'-Deoxyinosine 5'-phosphate + H2O <=> Deoxyinosine + Orthophosphate (R12958, EC 3.1.3.5, 3.1.3.89). Catalysed by 5'-nucleotidase: HH212_00420, HH212_03290; 5'/3'-nucleotidase: surE; 5'-nucleotidase: HH212_17875.
* Deoxyinosine <=> Hypoxanthine. Deoxyinosine + Orthophosphate <=> Hypoxanthine + 2-Deoxy-D-ribose 1-phosphate (R02748, EC 2.4.2.1). Catalysed by purine-nucleoside phosphorylase: xapA.
* IDP <=> ITP. ATP + IDP <=> ADP + ITP (R00722, EC 2.7.4.6). Catalysed by nucleoside-diphosphate kinase: ndk.
* dAMP <=> dADP. ATP + dAMP <=> ADP + dADP (R01547, EC 2.7.4.3). Catalysed by adenylate kinase: adk.
* dAMP => Deoxyadenosine. dAMP + H2O <=> Deoxyadenosine + Orthophosphate (R02088, EC 3.1.3.5, 3.1.3.89). Catalysed by 5'-nucleotidase: HH212_00420, HH212_03290; 5'/3'-nucleotidase: surE; 5'-nucleotidase: HH212_17875.
* Deoxyadenosine <=> Adenine. Deoxyadenosine + Orthophosphate <=> Adenine + 2-Deoxy-D-ribose 1-phosphate (R02557, EC 2.4.2.1). Catalysed by purine-nucleoside phosphorylase: xapA.

Modules complete in this genome:
* Adenine ribonucleotide biosynthesis, IMP => ADP,ATP (M00049)
* Guanine ribonucleotide biosynthesis, IMP => GDP,GTP (M00050)
* Pyrimidine ribonucleotide biosynthesis, UMP => UDP/UTP,CDP/CTP (M00052)
* Deoxyribonucleotide biosynthesis, ADP/GDP/CDP/UDP => dATP/dGTP/dCTP/dUTP (M00053)
* Pyrimidine deoxyribonucleotide biosynthesis, UDP => dTTP (M00938)
* Guanine ribonucleotide degradation, GMP => Urate (M00959)
* Adenine ribonucleotide degradation, AMP => Urate (M00958)
